A KEGG organism pathway
Organism: Kaustia mangrovi (Prokaryotes > Bacteria > Alphaproteobacteria > Kaustia)
Genes are placed on KEGG's reference pathway by orthology. The organism may not use every step.

Reaction sequence 1 (genes listed for only part of it)
1. Nitrate => Nitrite. Nitrite + Acceptor + H2O <=> Nitrate + Reduced acceptor (R00798, EC 1.7.99.-). Catalysed by nitrate reductase / nitrite oxidoreductase, alpha subunit: HW532_11515; nitrate reductase / nitrite oxidoreductase, beta subunit: narH (HW532_11510); nitrate reductase gamma subunit: narI (HW532_11500). Alternatively: Nitrate + Hydroquinone <=> Nitrite + Quinone + H2O (R09497, EC 1.7.5.1). Catalysed by nitrate reductase / nitrite oxidoreductase, alpha subunit: HW532_11515; nitrate reductase / nitrite oxidoreductase, beta subunit: narH; nitrate reductase gamma subunit: narI.
2. Nitrite => Ammonia. Reaction R00787 or R05712. No gene is listed for this step.

The pathway described above: Nitrogen cycle - Kaustia mangrovi
KEGG pathway kmn01310
Class: Pathway map
